Pathway: Biosynthesis of secondary metabolites - Pseudomonas savastanoi pv. savastanoi
KEGG pathway psav01110
Organism: Pseudomonas savastanoi pv. savastanoi (Prokaryotes > Bacteria > other Gammaproteobacteria > Pseudomonas)
Derived from the reference map by orthology, which does not show that the pathway is active here.
Only part of this genome's gene assignments is listed here.
Class: Pathway map

Valine/isoleucine biosynthesis, pyruvate => valine / 2-oxobutanoate => isoleucine (module M00019, complete in this genome):
Step 1: Pyruvate <=> (S)-2-Acetolactate. (S)-2-Acetolactate + CO2 <=> 2 Pyruvate (R00226, EC 2.2.1.6). Catalysed by acetolactate synthase I/II/III large subunit: PSA3335_07800; acetolactate synthase I/III small subunit: PSA3335_07805.
Step 2: (S)-2-Acetolactate <=> 3-Hydroxy-3-methyl-2-oxobutanoic acid. Reaction R05071.
Step 3: 3-Hydroxy-3-methyl-2-oxobutanoic acid <=> (R)-2,3-Dihydroxy-3-methylbutanoate. Reaction R04440.
Step 4: (R)-2,3-Dihydroxy-3-methylbutanoate <=> 3-Methyl-2-oxobutanoic acid. (R)-2,3-Dihydroxy-3-methylbutanoate <=> 3-Methyl-2-oxobutanoic acid + H2O (R04441, EC 4.2.1.9). Catalysed by dihydroxy-acid dehydratase: PSA3335_24945.
Step 5: 3-Methyl-2-oxobutanoic acid <=> L-Valine. L-Valine + 2-Oxoglutarate <=> 3-Methyl-2-oxobutanoic acid + L-Glutamate (R01214, EC 2.6.1.42). Catalysed by branched-chain amino acid aminotransferase: PSA3335_02510, PSA3335_09600.
Step 6: New starting compound: 2-Oxobutanoate <=> (S)-2-Aceto-2-hydroxybutanoate. Pyruvate + 2-Oxobutanoate <=> (S)-2-Aceto-2-hydroxybutanoate + CO2 (R08648, EC 2.2.1.6). Catalysed by acetolactate synthase I/II/III large subunit: PSA3335_07800; acetolactate synthase I/III small subunit: PSA3335_07805.
Step 7: (S)-2-Aceto-2-hydroxybutanoate <=> (R)-3-Hydroxy-3-methyl-2-oxopentanoate. Reaction R05069.
Step 8: (R)-3-Hydroxy-3-methyl-2-oxopentanoate <=> (R)-2,3-Dihydroxy-3-methylpentanoate. Reaction R05068.
Step 9: (R)-2,3-Dihydroxy-3-methylpentanoate <=> (S)-3-Methyl-2-oxopentanoic acid. (R)-2,3-Dihydroxy-3-methylpentanoate <=> (S)-3-Methyl-2-oxopentanoic acid + H2O (R05070, EC 4.2.1.9). Catalysed by dihydroxy-acid dehydratase: PSA3335_24945.
Step 10: (S)-3-Methyl-2-oxopentanoic acid <=> L-Isoleucine. L-Isoleucine + 2-Oxoglutarate <=> (S)-3-Methyl-2-oxopentanoic acid + L-Glutamate (R02199, EC 2.6.1.42). Catalysed by branched-chain amino acid aminotransferase: PSA3335_02510, PSA3335_09600.

Histidine biosynthesis, PRPP => histidine (module M00026, complete in this genome):
Step 1: 5-Phospho-alpha-D-ribose 1-diphosphate <=> 1-(5-Phospho-D-ribosyl)-ATP. Reaction R01071.
Step 2: 1-(5-Phospho-D-ribosyl)-ATP <=> Phosphoribosyl-AMP. Reaction R04035.
Step 3: Phosphoribosyl-AMP <=> 5-(5-Phospho-D-ribosylaminoformimino)-1-(5-phosphoribosyl)-imidazole-4-carboxamide. Phosphoribosyl-AMP + H2O <=> 5-(5-Phospho-D-ribosylaminoformimino)-1-(5-phosphoribosyl)-imidazole-4-carboxamide (R04037, EC 3.5.4.19). Catalysed by phosphoribosyl-AMP cyclohydrolase: hisI (PSA3335_25405).
Step 4: 5-(5-Phospho-D-ribosylaminoformimino)-1-(5-phosphoribosyl)-imidazole-4-carboxamide <=> N-(5'-Phospho-D-1'-ribulosylformimino)-5-amino-1-(5''-phospho-D-ribosyl)-4-imidazolecarboxamide (R04640, EC 5.3.1.16). Catalysed by phosphoribosylformimino-5-aminoimidazole carboxamide ribotide isomerase: PSA3335_26140.
Step 5: N-(5'-Phospho-D-1'-ribulosylformimino)-5-amino-1-(5''-phospho-D-ribosyl)-4-imidazolecarboxamide <=> D-erythro-1-(Imidazol-4-yl)glycerol 3-phosphate. Reaction R04558.
Step 6: D-erythro-1-(Imidazol-4-yl)glycerol 3-phosphate <=> 3-(Imidazol-4-yl)-2-oxopropyl phosphate. Reaction R03457.
Step 7: 3-(Imidazol-4-yl)-2-oxopropyl phosphate <=> L-Histidinol phosphate. L-Histidinol phosphate + 2-Oxoglutarate <=> 3-(Imidazol-4-yl)-2-oxopropyl phosphate + L-Glutamate (R03243, EC 2.6.1.9). Catalysed by histidinol-phosphate aminotransferase: PSA3335_05230.
Step 8: L-Histidinol phosphate <=> L-Histidinol. Reaction R03013.
Step 9: L-Histidinol <=> L-Histidinal. L-Histidinol + NAD+ <=> L-Histidinal + NADH + H+ (R03012, EC 1.1.1.23). Catalysed by histidinol dehydrogenase: PSA3335_05225.
Step 10: L-Histidinal <=> L-Histidine. L-Histidinal + H2O + NAD+ <=> L-Histidine + NADH + H+ (R01163, EC 1.1.1.23). Catalysed by histidinol dehydrogenase: PSA3335_05225.

Glyoxylate cycle (module M00012, partly present):
Step 1: Acetyl-CoA + Oxaloacetate <=> Citrate. Citrate + CoA <=> Acetyl-CoA + H2O + Oxaloacetate (R00351, EC 2.3.3.5). Catalysed by 2-methylcitrate synthase: PSA3335_18625.
Step 2: Citrate <=> cis-Aconitate. Citrate <=> cis-Aconitate + H2O (R01325, EC 4.2.1.3). Catalysed by aconitate hydratase A / 2-methylisocitrate dehydratase: PSA3335_12140.
Step 3: cis-Aconitate <=> Isocitrate. Isocitrate <=> cis-Aconitate + H2O (R01900, EC 4.2.1.3). Catalysed by aconitate hydratase A / 2-methylisocitrate dehydratase: PSA3335_12140.
Step 4: Isocitrate <=> Glyoxylate. Isocitrate <=> Succinate + Glyoxylate (R00479, EC 4.1.3.1). Catalysed by isocitrate/methylisocitrate lyase: PSA3335_13285.
Step 5: Acetyl-CoA + Glyoxylate <=> (S)-Malate. (S)-Malate + CoA <=> Acetyl-CoA + H2O + Glyoxylate (R00472, EC 2.3.3.9). Catalysed by malate synthase: PSA3335_02120.
Step 6: (S)-Malate <=> Oxaloacetate. Reaction R00342.

Ornithine-ammonia cycle (module M00978, partly present):
Step 1: Ammonia <=> L-Glutamine. ATP + L-Glutamate + Ammonia <=> ADP + Orthophosphate + L-Glutamine (R00253, EC 6.3.1.2). Catalysed by glutamine synthetase: PSA3335_08025, PSA3335_11680, PSA3335_17405, PSA3335_26690, PSA3335_26940, PSA3335_26945.
Step 2: L-Glutamine <=> Carbamoyl phosphate. 2 ATP + L-Glutamine + HCO3- + H2O <=> 2 ADP + Orthophosphate + L-Glutamate + Carbamoyl phosphate (R00575, EC 6.3.5.5). Catalysed by carbamoyl-phosphate synthase large subunit: PSA3335_04610; carbamoyl-phosphate synthase small subunit: PSA3335_04605.
Step 3: Carbamoyl phosphate <=> L-Citrulline. Carbamoyl phosphate + L-Ornithine <=> Orthophosphate + L-Citrulline (R01398, EC 2.1.3.3). Catalysed by ornithine carbamoyltransferase: PSA3335_06415.
Step 4: L-Citrulline <=> N-(L-Arginino)succinate. ATP + L-Citrulline + L-Aspartate <=> AMP + Diphosphate + N-(L-Arginino)succinate (R01954, EC 6.3.4.5). Catalysed by argininosuccinate synthase: PSA3335_06460.
Step 5: N-(L-Arginino)succinate <=> L-Arginine. N-(L-Arginino)succinate <=> Fumarate + L-Arginine (R01086, EC 4.3.2.1). Catalysed by argininosuccinate lyase: PSA3335_00350.
Step 6: L-Arginine <=> CO2 + Ammonia. Reaction R13308.

Further reactions:
- 3-Oxo-OPC8-CoA <=> OPC6-CoA. OPC6-CoA + Acetyl-CoA <=> CoA + 3-Oxo-OPC8-CoA (R07891, EC 2.3.1.16). Catalysed by acetyl-CoA acyltransferase: fadA (PSA3335_12790).
- 3-Oxo-OPC6-CoA <=> OPC4-CoA. OPC4-CoA + Acetyl-CoA <=> CoA + 3-Oxo-OPC6-CoA (R07895, EC 2.3.1.16). Catalysed by acetyl-CoA acyltransferase: fadA.
- 3-Oxo-OPC4-CoA <=> (+)-7-Isojasmonic acid CoA. (+)-7-Isojasmonic acid CoA + Acetyl-CoA <=> CoA + 3-Oxo-OPC4-CoA (R07899, EC 2.3.1.16). Catalysed by acetyl-CoA acyltransferase: fadA.
- Acetyl-CoA <=> Acetoacetyl-CoA. 2 Acetyl-CoA <=> CoA + Acetoacetyl-CoA (R00238, EC 2.3.1.16, 2.3.1.9). Catalysed by acetyl-CoA C-acetyltransferase: PSA3335_04000, PSA3335_07685, PSA3335_14460, PSA3335_15680; acetyl-CoA acyltransferase: fadA.
- 1,4-Dihydroxy-2-naphthoyl-CoA <=> 1,4-Dihydroxy-2-naphthoate. 1,4-Dihydroxy-2-naphthoyl-CoA + H2O <=> 1,4-Dihydroxy-2-naphthoate + CoA (R07262, EC 3.1.2.28). Catalysed by 1,4-dihydroxy-2-naphthoyl-CoA hydrolase: PSA3335_18850.
- L-Glutamate <=> L-Glutamyl-tRNA(Glu). tRNA(Glu) + L-Glutamate + ATP <=> L-Glutamyl-tRNA(Glu) + Diphosphate + AMP (R05578, EC 6.1.1.17). Catalysed by glutamyl-tRNA synthetase: PSA3335_19095.
- (S)-4-Amino-5-oxopentanoate <=> 5-Aminolevulinate. 5-Aminolevulinate <=> (S)-4-Amino-5-oxopentanoate (R02272, EC 5.4.3.8). Catalysed by glutamate-1-semialdehyde 2,1-aminomutase: PSA3335_16080, PSA3335_23730.
- Hydroxymethylbilane <=> Uroporphyrinogen III. Hydroxymethylbilane <=> Uroporphyrinogen III + H2O (R03165, EC 4.2.1.75). Catalysed by uroporphyrinogen-III synthase: PSA3335_00330.
- Coproporphyrinogen III <=> Protoporphyrinogen IX. Coproporphyrinogen III + 2 S-Adenosyl-L-methionine <=> Protoporphyrinogen IX + 2 CO2 + 2 L-Methionine + 2 5'-Deoxyadenosine (R06895, EC 1.3.98.3). Catalysed by oxygen-independent coproporphyrinogen III oxidase: PSA3335_12035.
- Glycolate + Oxygen <=> Glyoxylate + Hydrogen peroxide (R00475, EC 1.1.3.15). Catalysed by glycolate dehydrogenase FAD-linked subunit: PSA3335_12590.
- Glycine <=> L-Serine. 5,10-Methylenetetrahydrofolate + Glycine + H2O <=> Tetrahydrofolate + L-Serine (R00945, EC 2.1.2.1). Catalysed by glycine hydroxymethyltransferase: glyA (PSA3335_02060), glyA (PSA3335_23215).
- Glycine <=> Ammonia. Glycine + Tetrahydrofolate + NAD+ <=> 5,10-Methylenetetrahydrofolate + Ammonia + CO2 + NADH + H+ (R01221, EC 1.4.1.27). Catalysed by glycine cleavage system H protein: PSA3335_09285.
- GTP <=> 2,5-Diamino-6-(5-phospho-D-ribosylamino)pyrimidin-4(3H)-one. GTP + 4 H2O <=> Formate + 2,5-Diamino-6-(5-phospho-D-ribosylamino)pyrimidin-4(3H)-one + 2 Orthophosphate (R00425, EC 3.5.4.25). Catalysed by 3,4-dihydroxy 2-butanone 4-phosphate synthase / GTP cyclohydrolase II: PSA3335_24385.
- 5-Amino-6-(5'-phospho-D-ribitylamino)uracil <=> 5-Amino-6-(1-D-ribitylamino)uracil. 5-Amino-6-(5'-phospho-D-ribitylamino)uracil + H2O <=> 5-Amino-6-(1-D-ribitylamino)uracil + Orthophosphate (R07280, EC 3.1.3.104). Catalysed by FMN hydrolase / 5-amino-6-(5-phospho-D-ribitylamino)uracil phosphatase: PSA3335_27095.
- D-Ribulose 5-phosphate <=> L-3,4-Dihydroxybutan-2-one 4-phosphate. D-Ribulose 5-phosphate <=> L-3,4-Dihydroxybutan-2-one 4-phosphate + Formate (R07281, EC 4.1.99.12). Catalysed by 3,4-dihydroxy 2-butanone 4-phosphate synthase / GTP cyclohydrolase II: PSA3335_24385.
- D-Fructose 6-phosphate <=> D-Mannose 6-phosphate. D-Mannose 6-phosphate <=> D-Fructose 6-phosphate (R00772, EC 5.3.1.8). Catalysed by mannose-1-phosphate guanylyltransferase / mannose-6-phosphate isomerase: PSA3335_09040.
- D-Mannose 6-phosphate <=> D-Mannose 1-phosphate (R01818, EC 5.4.2.8). Catalysed by phosphomannomutase / phosphoglucomutase: PSA3335_25795.
- D-Mannose 1-phosphate <=> GDP-mannose. GTP + D-Mannose 1-phosphate <=> Diphosphate + GDP-mannose (R00885, EC 2.7.7.13). Catalysed by mannose-1-phosphate guanylyltransferase / mannose-6-phosphate isomerase: PSA3335_09040.
- 4-(Cytidine 5'-diphospho)-2-C-methyl-D-erythritol <=> 2-Phospho-4-(cytidine 5'-diphospho)-2-C-methyl-D-erythritol. 4-(Cytidine 5'-diphospho)-2-C-methyl-D-erythritol + ATP <=> 2-Phospho-4-(cytidine 5'-diphospho)-2-C-methyl-D-erythritol + ADP (R05634, EC 2.7.1.148). Catalysed by 4-diphosphocytidyl-2-C-methyl-D-erythritol kinase: PSA3335_08495.
- Anthraniloyl-CoA <=> 2-Methylquinolin-4-ol. Anthraniloyl-CoA + 2 Malonyl-CoA <=> 2-Methylquinolin-4-ol + 3 CO2 + 3 CoA (R12049, EC 2.3.1.-). Catalysed by acyl carrier protein: PSA3335_25110.
- L-Aspartate 4-semialdehyde <=> (2S,4S)-4-Hydroxy-2,3,4,5-tetrahydrodipicolinate. L-Aspartate 4-semialdehyde + Pyruvate <=> (2S,4S)-4-Hydroxy-2,3,4,5-tetrahydrodipicolinate + H2O (R10147, EC 4.3.3.7). Catalysed by 4-hydroxy-tetrahydrodipicolinate synthase: PSA3335_20690.
- LL-2,6-Diaminoheptanedioate <=> meso-2,6-Diaminoheptanedioate (R02735, EC 5.1.1.7). Catalysed by diaminopimelate epimerase: PSA3335_27110.
- meso-2,6-Diaminoheptanedioate <=> L-Lysine. meso-2,6-Diaminoheptanedioate <=> L-Lysine + CO2 (R00451, EC 4.1.1.20). Catalysed by diaminopimelate decarboxylase: PSA3335_16170, PSA3335_27115.
- 3-Dehydroquinate <=> 3-Dehydroshikimate. 3-Dehydroquinate <=> 3-Dehydroshikimate + H2O (R03084, EC 4.2.1.10). Catalysed by 3-dehydroquinate dehydratase II: PSA3335_24020.
- 5-O-(1-Carboxyvinyl)-3-phosphoshikimate <=> Chorismate. 5-O-(1-Carboxyvinyl)-3-phosphoshikimate <=> Chorismate + Orthophosphate (R01714, EC 4.2.3.5). Catalysed by chorismate synthase: PSA3335_19710.
- L-4-Hydroxyphenylglycine + L-Arginine + L-Serine <=> Nocardicin G. 5 ATP + 3 L-4-Hydroxyphenylglycine + L-Arginine + L-Serine + H2O <=> 5 AMP + 5 Diphosphate + Nocardicin G + L-4-Hydroxyphenylglycyl-L-arginine (R10880). Catalysed by MbtH protein: PSA3335_19235.
- 2-[(2-Aminoethylcarbamoyl)methyl]-2-hydroxybutanedioate <=> 2-[(L-Alanin-3-ylcarbamoyl)methyl]-3-(2-aminoethylcarbamoyl)-2-hydroxypropanoate. ATP + 2-[(2-Aminoethylcarbamoyl)methyl]-2-hydroxybutanedioate + L-2,3-Diaminopropanoate <=> AMP + Diphosphate + 2-[(L-Alanin-3-ylcarbamoyl)methyl]-3-(2-aminoethylcarbamoyl)-2-hydroxypropanoate (R12311, EC 6.3.2.55). Catalysed by 2-[(L-alanin-3-ylcarbamoyl)methyl]-3-(2-aminoethylcarbamoyl)-2-hydroxypropanoate/diaminobutyryl-citryl-ethanolamine synthase: PSA3335_16160.
- Amylose <=> Starch (R02110, EC 2.4.1.18). Catalysed by 1,4-alpha-glucan branching enzyme: PSA3335_16480.
- Maltodextrin <=> 1-alpha-D-[(1->4)-alpha-D-Glucosyl](n-1)-alpha-D-glucopyranoside (R01824, EC 5.4.99.15). Catalysed by (1->4)-alpha-D-glucan 1-alpha-D-glucosylmutase: PSA3335_14645.
- L-Serine <=> O-Acetyl-L-serine. L-Serine + Acetyl-CoA <=> O-Acetyl-L-serine + CoA (R00586, EC 2.3.1.30). Catalysed by serine O-acetyltransferase: PSA3335_25530.
- 1-(2-Carboxyphenylamino)-1-deoxy-D-ribulose 5-phosphate <=> Indoleglycerol phosphate. 1-(2-Carboxyphenylamino)-1-deoxy-D-ribulose 5-phosphate <=> Indoleglycerol phosphate + CO2 + H2O (R03508, EC 4.1.1.48). Catalysed by indole-3-glycerol phosphate synthase: trpC (PSA3335_03075).
- L-Aspartate 4-semialdehyde <=> L-Homoserine. L-Homoserine + NAD+ <=> L-Aspartate 4-semialdehyde + NADH + H+ (R01773, EC 1.1.1.3). Catalysed by homoserine dehydrogenase: PSA3335_10655.
- L-Aspartate 4-semialdehyde <=> L-Homoserine. L-Homoserine + NADP+ <=> L-Aspartate 4-semialdehyde + NADPH + H+ (R01775, EC 1.1.1.3). Catalysed by homoserine dehydrogenase: PSA3335_10655.
- L-Homoserine <=> O-Phospho-L-homoserine. ATP + L-Homoserine <=> ADP + O-Phospho-L-homoserine (R01771, EC 2.7.1.39). Catalysed by phosphoserine / homoserine phosphotransferase: PSA3335_18660.
- Phenylpyruvate <=> L-Phenylalanine. L-Phenylalanine + 2-Oxoglutarate <=> Phenylpyruvate + L-Glutamate (R00694, EC 2.6.1.1, 2.6.1.57, 2.6.1.9). Catalysed by aspartate aminotransferase: PSA3335_15585; histidinol-phosphate aminotransferase: PSA3335_05230; aromatic-amino-acid transaminase: PSA3335_19105, PSA3335_26160.
- Prephenate <=> L-Arogenate. Oxaloacetate + L-Arogenate <=> L-Aspartate + Prephenate (R01731, EC 2.6.1.57). Catalysed by aromatic-amino-acid transaminase: PSA3335_19105, PSA3335_26160.
- trans,trans-Farnesyl diphosphate <=> di-trans,poly-cis-Undecaprenyl diphosphate. trans,trans-Farnesyl diphosphate + 8 Isopentenyl diphosphate <=> di-trans,poly-cis-Undecaprenyl diphosphate + 8 Diphosphate (R06447, EC 2.5.1.31). Catalysed by undecaprenyl diphosphate synthase: PSA3335_10940.
- trans,trans-Farnesyl diphosphate <=> all-trans-Octaprenyl diphosphate. trans,trans-Farnesyl diphosphate + 5 Isopentenyl diphosphate <=> all-trans-Octaprenyl diphosphate + 5 Diphosphate (R09248, EC 2.5.1.90). Catalysed by octaprenyl-diphosphate synthase: PSA3335_22985.
- Acetyl-CoA <=> Malonyl-CoA. ATP + Acetyl-CoA + HCO3- <=> ADP + Orthophosphate + Malonyl-CoA (R00742, EC 6.4.1.2). Catalysed by acetyl-CoA carboxylase carboxyl transferase subunit beta: PSA3335_20455; acetyl-CoA carboxylase biotin carboxyl carrier protein: PSA3335_15575, PSA3335_24025.
- Propanoyl-CoA + Acetyl-CoA <=> 2-Methylacetoacetyl-CoA. Propanoyl-CoA + Acetyl-CoA <=> CoA + 2-Methylacetoacetyl-CoA (R00927, EC 2.3.1.16). Catalysed by acetyl-CoA acyltransferase: fadA.
- cis-beta-D-Glucosyl-2-hydroxycinnamate <=> cis-2-Hydroxycinnamate. cis-beta-D-Glucosyl-2-hydroxycinnamate + H2O <=> cis-2-Hydroxycinnamate + D-Glucose (R04998, EC 3.2.1.21). Catalysed by beta-glucosidase: PSA3335_14440, PSA3335_20105.
- L-Aspartate <=> Oxaloacetate. L-Aspartate + 2-Oxoglutarate <=> Oxaloacetate + L-Glutamate (R00355, EC 2.6.1.1). Catalysed by aspartate aminotransferase: PSA3335_15585.
- Pyruvate <=> Acetyl-CoA. Pyruvate + CoA + NAD+ <=> Acetyl-CoA + CO2 + NADH + H+ (R00209, EC 1.2.1.104). Catalysed by pyruvate dehydrogenase E1 component: PSA3335_20655; pyruvate dehydrogenase E2 component (dihydrolipoyllysine-residue acetyltransferase): PSA3335_24680.
- L-Tyrosine <=> 3-(4-Hydroxyphenyl)pyruvate. L-Tyrosine + 2-Oxoglutarate <=> 3-(4-Hydroxyphenyl)pyruvate + L-Glutamate (R00734, EC 2.6.1.1, 2.6.1.57, 2.6.1.9). Catalysed by aspartate aminotransferase: PSA3335_15585; histidinol-phosphate aminotransferase: PSA3335_05230; aromatic-amino-acid transaminase: PSA3335_19105, PSA3335_26160.
- Diacetyl <=> (S)-Acetoin. Diacetyl + NADH + H+ <=> (S)-Acetoin + NAD+ (R09078, EC 1.1.1.304). Catalysed by meso-butanediol dehydrogenase / (S,S)-butanediol dehydrogenase / diacetyl reductase: PSA3335_08220.
- L-Valine <=> 3-Methyl-2-oxobutanoic acid. L-Valine + Pyruvate <=> 3-Methyl-2-oxobutanoic acid + L-Alanine (R01215, EC 2.6.1.66). Catalysed by alanine-synthesizing transaminase: PSA3335_22050.
- 2-Oxoglutarate <=> Succinyl-CoA. 2-Oxoglutarate + CoA + NAD+ <=> Succinyl-CoA + CO2 + NADH + H+ (R08549, EC 1.2.1.105). Catalysed by 2-oxoglutarate dehydrogenase E1 component: PSA3335_18925; 2-oxoglutarate dehydrogenase E2 component (dihydrolipoamide succinyltransferase): PSA3335_18920.
- L-Glutamate <=> 2-Oxoglutarate. 2 L-Glutamate + NADP+ <=> L-Glutamine + 2-Oxoglutarate + NADPH + H+ (R00114, EC 1.4.1.13). Catalysed by glutamate synthase (NADPH) large chain: PSA3335_25260; glutamate synthase (NADPH) small chain: PSA3335_25255.
- L-Glutamate <=> N-Acetyl-L-glutamate. Acetyl-CoA + L-Glutamate <=> CoA + N-Acetyl-L-glutamate (R00259, EC 2.3.1.1). Catalysed by glutamate N-acetyltransferase / amino-acid N-acetyltransferase: PSA3335_05435; amino-acid N-acetyltransferase: PSA3335_01695; N-acetylglutamate synthase: PSA3335_04470.
- N-Acetyl-L-glutamate <=> N-Acetyl-L-glutamate 5-phosphate. ATP + N-Acetyl-L-glutamate <=> ADP + N-Acetyl-L-glutamate 5-phosphate (R02649, EC 2.7.2.8). Catalysed by acetylglutamate kinase: PSA3335_25800.
- L-Glutamate + L-Aspartate 4-semialdehyde <=> 2-Oxoglutarate + L-2,4-Diaminobutanoate (R06977, EC 2.6.1.76). Catalysed by diaminobutyrate-2-oxoglutarate transaminase: PSA3335_16180, PSA3335_19240.
- 3-Phospho-D-glycerate <=> 3-Phospho-D-glyceroyl phosphate. ATP + 3-Phospho-D-glycerate <=> ADP + 3-Phospho-D-glyceroyl phosphate (R01512, EC 2.7.2.3). Catalysed by phosphoglycerate kinase: PSA3335_26530.
- 3-Phospho-D-glycerate <=> 3-Phosphonooxypyruvate. 3-Phospho-D-glycerate + NAD+ <=> 3-Phosphonooxypyruvate + NADH + H+ (R01513, EC 1.1.1.95). Catalysed by D-3-phosphoglycerate dehydrogenase / 2-oxoglutarate reductase: PSA3335_26880.
- L-Serine <=> O-Phospho-L-serine. O-Phospho-L-serine + H2O <=> L-Serine + Orthophosphate (R00582, EC 3.1.3.3). Catalysed by phosphoserine / homoserine phosphotransferase: PSA3335_18660.
- O-Phospho-L-serine <=> 3-Phosphonooxypyruvate. O-Phospho-L-serine + 2-Oxoglutarate <=> 3-Phosphonooxypyruvate + L-Glutamate (R04173, EC 2.6.1.52). Catalysed by phosphoserine aminotransferase: PSA3335_22230.
- 2-Oxo-5-methylthiopentanoic acid <=> Homomethionine. 2-Oxo-5-methylthiopentanoic acid + L-Amino acid <=> Homomethionine + 2-Oxo acid (R08622, EC 2.6.1.-). Catalysed by branched-chain amino acid aminotransferase: PSA3335_02510, PSA3335_09600.
- 2-Phospho-D-glycerate <=> Phosphoenolpyruvate. 2-Phospho-D-glycerate <=> Phosphoenolpyruvate + H2O (R00658, EC 4.2.1.11). Catalysed by enolase 1/2/3: PSA3335_11020.
- Ammonia <=> L-Glutamine. L-Glutamine + H2O <=> L-Glutamate + Ammonia (R00256, EC 3.5.1.2, 6.3.5.5). Catalysed by glutaminase: PSA3335_13955; carbamoyl-phosphate synthase large subunit: PSA3335_04610; carbamoyl-phosphate synthase small subunit: PSA3335_04605.
- L-Proline <=> (S)-1-Pyrroline-5-carboxylate. L-Proline + Quinone <=> (S)-1-Pyrroline-5-carboxylate + Hydroquinone (R01253, EC 1.5.5.2). Catalysed by RHH-type transcriptional regulator, proline utilization regulon repressor / proline dehydrogenase / delta 1-pyrroline-5-carboxylate dehydrogenase: putA (PSA3335_24735).
- ATP + Glycerol <=> ADP + sn-Glycerol 3-phosphate (R00847, EC 2.7.1.30). Catalysed by glycerol kinase: PSA3335_06395.
- CDP-diacylglycerol <=> Phosphatidylserine. CDP-diacylglycerol + L-Serine <=> CMP + Phosphatidylserine (R01800, EC 2.7.8.8). Catalysed by CDP-diacylglycerol---serine O-phosphatidyltransferase: pssA (PSA3335_13015).
- Phosphatidate <=> CDP-diacylglycerol. CTP + Phosphatidate <=> Diphosphate + CDP-diacylglycerol (R01799, EC 2.7.7.41). Catalysed by phosphatidate cytidylyltransferase: PSA3335_10945.
- N-Acetyl-L-glutamate 5-semialdehyde <=> N-Acetyl-L-glutamate 5-phosphate. N-Acetyl-L-glutamate 5-semialdehyde + Orthophosphate + NADP+ <=> N-Acetyl-L-glutamate 5-phosphate + NADPH + H+ (R03443, EC 1.2.1.38). Catalysed by N-acetyl-gamma-glutamyl-phosphate reductase: PSA3335_03125.
- sn-Glycerol 3-phosphate <=> 1-Acyl-sn-glycerol 3-phosphate. sn-Glycerol 3-phosphate + Acyl-CoA <=> 1-Acyl-sn-glycerol 3-phosphate + CoA (R00851, EC 2.3.1.15). Catalysed by glycerol-3-phosphate O-acyltransferase: PSA3335_10850.
- D-Fructose 1,6-bisphosphate <=> Glycerone phosphate + D-Glyceraldehyde 3-phosphate (R01068, EC 4.1.2.13). Catalysed by fructose-bisphosphate aldolase, class II: PSA3335_26510.
- D-Glyceraldehyde 3-phosphate + D-Fructose 6-phosphate <=> D-Erythrose 4-phosphate + D-Xylulose 5-phosphate. D-Fructose 6-phosphate + D-Glyceraldehyde 3-phosphate <=> D-Erythrose 4-phosphate + D-Xylulose 5-phosphate (R01067, EC 2.2.1.1). Catalysed by transketolase: PSA3335_09785, PSA3335_09790, PSA3335_26540.
- D-Glyceraldehyde 3-phosphate + Sedoheptulose 7-phosphate <=> D-Xylulose 5-phosphate + D-Ribose 5-phosphate. Sedoheptulose 7-phosphate + D-Glyceraldehyde 3-phosphate <=> D-Ribose 5-phosphate + D-Xylulose 5-phosphate (R01641, EC 2.2.1.1). Catalysed by transketolase: PSA3335_09785, PSA3335_09790, PSA3335_26540.
- D-Fructose 6-phosphate <=> D-Fructose 1,6-bisphosphate. D-Fructose 1,6-bisphosphate + H2O <=> D-Fructose 6-phosphate + Orthophosphate (R00762, EC 3.1.3.11). Catalysed by fructose-1,6-bisphosphatase I: PSA3335_25480.
- 2-Oxoadipate <=> Glutaryl-CoA. 2-Oxoadipate + CoA + NAD+ <=> Glutaryl-CoA + CO2 + NADH + H+ (R01933, EC 1.2.1.-). Catalysed by 2-oxoglutarate dehydrogenase E2 component (dihydrolipoamide succinyltransferase): PSA3335_18920.
- Glutaryl-CoA <=> Crotonoyl-CoA. Glutaryl-CoA + Electron-transferring flavoprotein <=> Crotonoyl-CoA + Reduced electron-transferring flavoprotein + CO2 (R02488, EC 1.3.8.6). Catalysed by glutaryl-CoA dehydrogenase: PSA3335_01025.
- Urea <=> Urea-1-carboxylate. ATP + Urea + HCO3- <=> ADP + Orthophosphate + Urea-1-carboxylate (R00774, EC 6.3.4.6). Catalysed by urea/guanidine carboxylase: PSA3335_06020.
- Urea-1-carboxylate <=> CO2. Urea-1-carboxylate + H2O <=> 2 CO2 + 2 Ammonia (R00005, EC 3.5.1.54). Catalysed by allophanate hydrolase: PSA3335_06015, PSA3335_09725.
- Agmatine <=> N-Carbamoylputrescine. Agmatine + H2O <=> N-Carbamoylputrescine + Ammonia (R01416, EC 3.5.3.12). Catalysed by agmatine deiminase: PSA3335_01430.
- (S)-Malate <=> Fumarate. (S)-Malate <=> Fumarate + H2O (R01082, EC 4.2.1.2). Catalysed by fumarate hydratase, class II: PSA3335_22305.
- D-Glucose 1-phosphate <=> alpha-D-Glucose 6-phosphate (R00959, EC 5.4.2.2). Catalysed by phosphomannomutase / phosphoglucomutase: PSA3335_25795.
- alpha-D-Glucose 6-phosphate <=> beta-D-Glucose 6-phosphate (R02739, EC 5.3.1.9). Catalysed by glucose-6-phosphate isomerase: PSA3335_07700.
- alpha-D-Glucose 6-phosphate <=> beta-D-Fructose 6-phosphate (R02740, EC 5.3.1.9). Catalysed by glucose-6-phosphate isomerase: PSA3335_07700.
- alpha-D-Glucose 6-phosphate <=> D-Fructose 6-phosphate (R13199, EC 5.3.1.9). Catalysed by glucose-6-phosphate isomerase: PSA3335_07700.
- D-Glucose 1-phosphate <=> D-Glucose 6-phosphate (R08639, EC 5.4.2.2). Catalysed by phosphomannomutase / phosphoglucomutase: PSA3335_25795.
- D-Glucose 6-phosphate <=> D-Glucose. ATP + D-Glucose <=> ADP + D-Glucose 6-phosphate (R00299, EC 2.7.1.2). Catalysed by glucokinase: PSA3335_09410.
- D-Gluconic acid <=> 6-Phospho-D-gluconate. ATP + D-Gluconic acid <=> ADP + 6-Phospho-D-gluconate (R01737, EC 2.7.1.12). Catalysed by gluconokinase: PSA3335_12560.
- D-Glucose 6-phosphate <=> D-Fructose 6-phosphate (R00771, EC 5.3.1.9). Catalysed by glucose-6-phosphate isomerase: PSA3335_07700.
- Starch <=> D-Glucose 1-phosphate. Starch + Orthophosphate <=> Amylose + D-Glucose 1-phosphate (R02111, EC 2.4.1.1). Catalysed by 4-alpha-glucanotransferase: PSA3335_14650.
- Starch <=> Maltose + Dextrin. Starch <=> Dextrin + Maltose (R02112, EC 3.2.1.1). Catalysed by maltose alpha-D-glucosyltransferase / alpha-amylase: PSA3335_16485.
- Maltodextrin <=> Maltose. Maltodextrin + H2O <=> Maltose (R11262, EC 3.2.1.1). Catalysed by maltose alpha-D-glucosyltransferase / alpha-amylase: PSA3335_16485.
- Succinate <=> Fumarate. Quinone + Succinate <=> Hydroquinone + Fumarate (R02164, EC 1.3.5.1). Catalysed by succinate dehydrogenase flavoprotein subunit: PSA3335_18935; succinate dehydrogenase iron-sulfur subunit: PSA3335_18930; succinate dehydrogenase cytochrome b subunit: PSA3335_18945; succinate dehydrogenase membrane anchor subunit: PSA3335_18940.
- Succinate <=> Succinyl-CoA. Succinyl-CoA + Acetate <=> Acetyl-CoA + Succinate (R10343, EC 2.8.3.18). Catalysed by succinyl-CoA:acetate CoA-transferase: PSA3335_01000.
- Penicillin <=> 6-Aminopenicillanate. Penicillin + H2O <=> Carboxylate + 6-Aminopenicillanate (R02170, EC 3.5.1.11). Catalysed by penicillin G amidase: PSA3335_26905.
- Aminofructose 6-phosphate <=> Iminoerythrose 4-phosphate. Aminofructose 6-phosphate + D-Ribose 5-phosphate <=> Iminoerythrose 4-phosphate + Sedoheptulose 7-phosphate (R06590, EC 2.2.1.1). Catalysed by transketolase: PSA3335_09785, PSA3335_09790, PSA3335_26540.
- AMP <=> ADP. ATP + AMP <=> 2 ADP (R00127, EC 2.7.4.3). Catalysed by adenylate kinase: PSA3335_10805.
- IMP <=> 1-(5'-Phosphoribosyl)-5-formamido-4-imidazolecarboxamide. IMP + H2O <=> 1-(5'-Phosphoribosyl)-5-formamido-4-imidazolecarboxamide (R01127, EC 3.5.4.10). Catalysed by phosphoribosylaminoimidazolecarboxamide formyltransferase / IMP cyclohydrolase: PSA3335_24055.
- IMP <=> Xanthosine 5'-phosphate. IMP + NAD+ + H2O <=> Xanthosine 5'-phosphate + NADH + H+ (R01130, EC 1.1.1.205). Catalysed by IMP dehydrogenase: PSA3335_10435.
- Xanthosine <=> Xanthine. Xanthosine + Orthophosphate <=> Xanthine + alpha-D-Ribose 1-phosphate (R02297, EC 2.4.2.1). Catalysed by purine/pyrimidine-nucleoside phosphorylase: PSA3335_19815.
- L-Asparagine <=> L-Aspartate. L-Asparagine + H2O <=> L-Aspartate + Ammonia (R00485, EC 3.5.1.1). Catalysed by L-asparaginase: PSA3335_00830.
- L-Asparagine <=> L-Aspartate. ATP + L-Aspartate + L-Glutamine + H2O <=> AMP + Diphosphate + L-Asparagine + L-Glutamate (R00578, EC 6.3.5.4). Catalysed by asparagine synthase (glutamine-hydrolysing): PSA3335_21080.
- N-Acetylornithine <=> L-Ornithine. N-Acetylornithine + H2O <=> Acetate + L-Ornithine (R00669, EC 3.5.1.16). Catalysed by acetylornithine deacetylase: PSA3335_00590, PSA3335_01700.
- 5-Phosphoribosylamine <=> 5-Phospho-alpha-D-ribose 1-diphosphate. 5-Phosphoribosylamine + Diphosphate + L-Glutamate <=> L-Glutamine + 5-Phospho-alpha-D-ribose 1-diphosphate + H2O (R01072, EC 2.4.2.14). Catalysed by amidophosphoribosyltransferase: PSA3335_20435.
- L-Leucine <=> 4-Methyl-2-oxopentanoate. L-Leucine + 2-Oxoglutarate <=> 4-Methyl-2-oxopentanoate + L-Glutamate (R01090, EC 2.6.1.42). Catalysed by branched-chain amino acid aminotransferase: PSA3335_02510, PSA3335_09600.
- alpha-D-Glucose <=> beta-D-Glucose (R01602, EC 5.1.3.3). Catalysed by aldose 1-epimerase: PSA3335_17190.
- beta-D-Glucose <=> beta-D-Glucose 6-phosphate. ATP + beta-D-Glucose <=> ADP + beta-D-Glucose 6-phosphate (R01600, EC 2.7.1.2). Catalysed by glucokinase: PSA3335_09410.
- alpha-D-Glucose <=> alpha-D-Glucose 6-phosphate. ATP + alpha-D-Glucose <=> ADP + alpha-D-Glucose 6-phosphate (R01786, EC 2.7.1.2). Catalysed by glucokinase: PSA3335_09410.
- (S)-3-Hydroxybutanoyl-CoA <=> Acetoacetyl-CoA. (S)-3-Hydroxybutanoyl-CoA + NAD+ <=> Acetoacetyl-CoA + NADH + H+ (R01975, EC 1.1.1.35). Catalysed by 3-hydroxyacyl-CoA dehydrogenase / enoyl-CoA hydratase / 3-hydroxybutyryl-CoA epimerase / enoyl-CoA isomerase: PSA3335_12785.
- N-Acetylornithine <=> N-Acetyl-L-glutamate 5-semialdehyde. N-Acetylornithine + 2-Oxoglutarate <=> N-Acetyl-L-glutamate 5-semialdehyde + L-Glutamate (R02283, EC 2.6.1.11). Catalysed by acetylornithine/N-succinyldiaminopimelate aminotransferase: PSA3335_17255.
- Prunasin <=> Mandelonitrile. Prunasin + H2O <=> Mandelonitrile + D-Glucose (R02558, EC 3.2.1.21). Catalysed by beta-glucosidase: PSA3335_14440, PSA3335_20105.
- Prunasin <=> Amygdalin. Prunasin + D-Glucose <=> Amygdalin + H2O (R02985, EC 3.2.1.21). Catalysed by beta-glucosidase: PSA3335_14440, PSA3335_20105.
- (S)-3-Hydroxybutanoyl-CoA <=> Crotonoyl-CoA. (S)-3-Hydroxybutanoyl-CoA <=> Crotonoyl-CoA + H2O (R03026, EC 4.2.1.17). Catalysed by enoyl-CoA hydratase: PSA3335_14465; 3-hydroxyacyl-CoA dehydrogenase / enoyl-CoA hydratase / 3-hydroxybutyryl-CoA epimerase / enoyl-CoA isomerase: PSA3335_12785.
- (S,S)-Butane-2,3-diol <=> (S)-Acetoin. (S,S)-Butane-2,3-diol + NAD+ <=> (S)-Acetoin + NADH + H+ (R03707, EC 1.1.1.76). Catalysed by meso-butanediol dehydrogenase / (S,S)-butanediol dehydrogenase / diacetyl reductase: PSA3335_08220.
- 5-Phosphoribosylamine <=> 5'-Phosphoribosylglycinamide. ATP + 5-Phosphoribosylamine + Glycine <=> ADP + Orthophosphate + 5'-Phosphoribosylglycinamide (R04144, EC 6.3.4.13). Catalysed by phosphoribosylamine---glycine ligase: PSA3335_24060.
- Aminoimidazole ribotide <=> 5-Carboxyamino-1-(5-phospho-D-ribosyl)imidazole. ATP + Aminoimidazole ribotide + HCO3- <=> ADP + Orthophosphate + 5-Carboxyamino-1-(5-phospho-D-ribosyl)imidazole (R07404, EC 6.3.4.18). Catalysed by 5-(carboxyamino)imidazole ribonucleotide synthase: PSA3335_00860.
- 1-(5'-Phosphoribosyl)-5-amino-4-(N-succinocarboxamide)-imidazole <=> 1-(5'-Phosphoribosyl)-5-amino-4-imidazolecarboxamide. 1-(5'-Phosphoribosyl)-5-amino-4-(N-succinocarboxamide)-imidazole <=> Fumarate + 1-(5'-Phosphoribosyl)-5-amino-4-imidazolecarboxamide (R04559, EC 4.3.2.2). Catalysed by adenylosuccinate lyase: PSA3335_13305.
- 1-(5'-Phosphoribosyl)-5-amino-4-imidazolecarboxamide <=> 1-(5'-Phosphoribosyl)-5-formamido-4-imidazolecarboxamide. 10-Formyltetrahydrofolate + 1-(5'-Phosphoribosyl)-5-amino-4-imidazolecarboxamide <=> Tetrahydrofolate + 1-(5'-Phosphoribosyl)-5-formamido-4-imidazolecarboxamide (R04560, EC 2.1.2.3). Catalysed by phosphoribosylaminoimidazolecarboxamide formyltransferase / IMP cyclohydrolase: PSA3335_24055.
- (2S,3S)-3-Hydroxy-2-methylbutanoyl-CoA <=> 2-Methylacetoacetyl-CoA. (2S,3S)-3-Hydroxy-2-methylbutanoyl-CoA + NAD+ <=> 2-Methylacetoacetyl-CoA + NADH + H+ (R04203, EC 1.1.1.35). Catalysed by 3-hydroxyacyl-CoA dehydrogenase / enoyl-CoA hydratase / 3-hydroxybutyryl-CoA epimerase / enoyl-CoA isomerase: PSA3335_12785.
- (2S,3S)-3-Hydroxy-2-methylbutanoyl-CoA <=> 2-Methylbut-2-enoyl-CoA. (2S,3S)-3-Hydroxy-2-methylbutanoyl-CoA <=> 2-Methylbut-2-enoyl-CoA + H2O (R04204, EC 4.2.1.17). Catalysed by enoyl-CoA hydratase: PSA3335_14465; 3-hydroxyacyl-CoA dehydrogenase / enoyl-CoA hydratase / 3-hydroxybutyryl-CoA epimerase / enoyl-CoA isomerase: PSA3335_12785.
- meso-2,3-Butanediol <=> (R)-Acetoin. meso-2,3-Butanediol + NAD+ <=> (R)-Acetoin + NADH + H+ (R10505, EC 1.1.1.-). Catalysed by meso-butanediol dehydrogenase / (S,S)-butanediol dehydrogenase / diacetyl reductase: PSA3335_08220.
- UDP-glucose <=> D-Glucose 1-phosphate. UTP + D-Glucose 1-phosphate <=> Diphosphate + UDP-glucose (R00289, EC 2.7.7.9). Catalysed by UTP--glucose-1-phosphate uridylyltransferase: PSA3335_14720.

Modules complete in this genome:
- Valine/isoleucine biosynthesis, pyruvate => valine / 2-oxobutanoate => isoleucine (M00019)
- Cysteine biosynthesis, serine => cysteine (M00021)
- Shikimate pathway, phosphoenolpyruvate + erythrose-4P => chorismate (M00022)
- Tryptophan biosynthesis, chorismate => tryptophan (M00023)
- Phenylalanine biosynthesis, chorismate => phenylpyruvate => phenylalanine (M00024)
- Riboflavin biosynthesis, plants and bacteria, GTP => riboflavin/FMN/FAD (M00125)
- Histidine biosynthesis, PRPP => histidine (M00026)
- Heme biosynthesis, plants and bacteria, glutamate => heme (M00121)
- Achromobactin biosynthesis, serine + citrate => achromobactin (M01058)

Related pathways:
- Glycolysis / Gluconeogenesis; Citrate cycle (TCA cycle); Pentose phosphate pathway; Ascorbate and aldarate metabolism; Ubiquinone and other terpenoid-quinone biosynthesis; Arginine biosynthesis; Purine metabolism; Alanine, aspartate and glutamate metabolism; Glycine, serine and threonine metabolism; Monobactam biosynthesis; Cysteine and methionine metabolism; Valine, leucine and isoleucine degradation; Valine, leucine and isoleucine biosynthesis; Lysine biosynthesis; Carbapenem biosynthesis; Histidine metabolism; Tryptophan metabolism; Phenylalanine, tyrosine and tryptophan biosynthesis; Novobiocin biosynthesis; Phosphonate and phosphinate metabolism; Cyanoamino acid metabolism; Starch and sucrose metabolism; Streptomycin biosynthesis; Polyketide sugar unit biosynthesis; Acarbose and validamycin biosynthesis; Glycerophospholipid metabolism; alpha-Linolenic acid metabolism; Glyoxylate and dicarboxylate metabolism; Butanoate metabolism; Riboflavin metabolism; Pantothenate and CoA biosynthesis; Porphyrin metabolism; Terpenoid backbone biosynthesis; Biosynthesis of various alkaloids; Biosynthesis of various other secondary metabolites; Biosynthesis of various plant secondary metabolites
